Pyrimidine metabolism in Streptococcus mitis
Subsystem of 28037.232 (emmamglass/PATHGENN), a genome-scale metabolic model of Streptococcus mitis. It holds 57 reactions and 45 genes.
The model file names no subsystems; reactions are grouped by the subsystem or pathway that their identifiers have in BiGG, VMH, KEGG or MetaCyc, so a group may be only a fragment of its pathway.
Identifiers like smb:smi_0406 are KEGG genes, often of other species, which seem to stand in for this genome's matching genes.

1. 3-Hydroxypropionate:Nadp+ Oxidoreductase (rxn16149_c), EC 1.1.1.-, 1.1.1.298
   Hydracrylic acid + NADP ⇌ 3-Oxopropanoate + NADPH + H+  (cytosol)
   Genes: smb:smi_0406

2. Dcmp Aminohydrolase (rxn31917_c), EC 3.5.4.12
   dCMP + H2O + H+ ⇌ NH3 + dUMP  (cytosol)
   Genes: spn:SP_0744

3. ATP:dUMP phosphotransferase (rxn30447_c), EC 2.7.4.4, 2.7.4.9
   dUMP + ATP + H+ ⇌ ADP + dUDP  (cytosol)
   Genes: tfu:Tfu_2783 or sgw:D7D53_03105

4. 2'-Deoxyuridine 5'-diphosphate:oxidized-thioredoxin (rxn30431_c), EC 1.17.4.1
   UDP + trdrd ⇌ dUDP + trdox + H2O  (cytosol)
   Genes: sgw:D7D53_04665 or jpo:G7058_09485 or cmu:TC_0214 or sgw:D7D53_04670 or abi:Aboo_1160

5. dUTP:uridine 5'-phosphotransferase (rxn01679_c), EC 2.7.1.48
   dUTP + Uridine ⇌ H+ + UMP + dUDP  (cytosol)
   Genes: stv:V470_03930

6. ITP:uridine 5'-phosphotransferase (rxn00715_c), EC 2.7.1.48
   ITP + Uridine ⇌ IDP + H+ + UMP  (cytosol)
   Genes: stv:V470_03930

7. ITP:cytidine 5'-phosphotransferase (rxn00707_c), EC 2.7.1.48
   ITP + Cytidine ⇌ CMP + H+ + IDP  (cytosol)
   Genes: stv:V470_03930

8. dGTP:uridine 5'-phosphotransferase (rxn01370_c), EC 2.7.1.48
   dGTP + Uridine ⇌ H+ + UMP + dGDP  (cytosol)
   Genes: stv:V470_03930

9. GTP:uridine 5'-phosphotransferase (rxn38833_c), EC 2.7.1.48
   GTP + Uridine ⇌ GDP + H+ + UMP  (cytosol)
   Genes: stv:V470_03930

10. UTP:uridine 5'-phosphotransferase (rxn00712_c), EC 2.7.1.48
   UTP + Uridine ⇌ UDP + H+ + UMP  (cytosol)
   Genes: stv:V470_03930

11. dCTP:uridine 5'-phosphotransferase (rxn01674_c), EC 2.7.1.48
   Uridine + dCTP ⇌ H+ + UMP + dCDP  (cytosol)
   Genes: stv:V470_03930

12. dTTP:uridine 5'-phosphotransferase (rxn01516_c), EC 2.7.1.48
   Uridine + TTP ⇌ H+ + UMP + dTDP  (cytosol)
   Genes: stv:V470_03930

13. ATP:uridine 5'-phosphotransferase (rxn38831_c), EC 2.7.1.48
   ATP + Uridine ⇌ ADP + H+ + UMP  (cytosol)
   Genes: stv:V470_03930

14. dATP:uridine 5'-phosphotransferase (rxn01129_c), EC 2.7.1.48
   dATP + Uridine ⇌ H+ + UMP + dADP  (cytosol)
   Genes: stv:V470_03930

15. Ump Kinase (rxn32095_c), EC 2.7.4.14, 2.7.4.22, 2.7.4.4
   ATP + H+ + UMP ⇌ ADP + UDP  (cytosol)
   Genes: smb:smi_0672 or snv:SPNINV200_08630

16. dATP:cytidine 5'-phosphotransferase (rxn01128_c), EC 2.7.1.48
   dATP + Cytidine ⇌ CMP + H+ + dADP  (cytosol)
   Genes: stv:V470_03930

17. Thymidylate Kinase (rxn33672_c), EC 2.7.4.12, 2.7.4.13, 2.7.4.9
   dTMP + ATP + H+ ⇌ dTDP + ADP  (cytosol)
   Genes: tfu:Tfu_2783 or sgw:D7D53_03105

18. dTTP:cytidine 5'-phosphotransferase (rxn01515_c), EC 2.7.1.48
   TTP + Cytidine ⇌ CMP + H+ + dTDP  (cytosol)
   Genes: stv:V470_03930

19. Dtdp Phosphotransferase (rxn32898_c), EC 2.7.4.6
   ATP + dTDP ⇌ ADP + TTP  (cytosol)
   Genes: smb:smi_1845

20. 2'-Deoxycytidine diphosphate:oxidized-thioredoxin 2'-oxidoreductase (rxn30430_c), EC 1.17.4.1
   CDP + trdrd ⇌ dCDP + H2O + trdox  (cytosol)
   Genes: sgw:D7D53_04665 or jpo:G7058_09485 or cmu:TC_0214 or sgw:D7D53_04670 or abi:Aboo_1160

21. dCTP:cytidine 5'-phosphotransferase (rxn01705_c), EC 2.7.1.48
   dCTP + Cytidine ⇌ CMP + H+ + dCDP  (cytosol)
   Genes: stv:V470_03930

22. Cytidylate Kinase (rxn28376_c), EC 2.7.4.14, 2.7.4.25
   ATP + H+ + dCMP ⇌ ADP + dCDP  (cytosol)
   Genes: smb:smi_0672

23. Dcdp Phosphotransferase (rxn32308_c), EC 2.7.4.6
   ATP + dCDP ⇌ ADP + dCTP  (cytosol)
   Genes: smb:smi_1845

24. Thioredoxin Reductase (Nadph) (rxn32758_c), EC 1.6.4.5, 1.8.1.9
   NADPH + H+ + trdox ⇌ NADP + trdrd  (cytosol)
   Genes: msal:DSM43276_02439 or pasa:BAOM_2122 or upv:EJN92_20725 or spd:SPD_1287 or sphe:GFH32_17950

25. dGTP:cytidine 5'-phosphotransferase (rxn01510_c), EC 2.7.1.48
   dGTP + Cytidine ⇌ CMP + H+ + dGDP  (cytosol)
   Genes: stv:V470_03930

26. dUTP:cytidine 5'-phosphotransferase (rxn01706_c), EC 2.7.1.48
   dUTP + Cytidine ⇌ CMP + H+ + dUDP  (cytosol)
   Genes: stv:V470_03930

27. Dudp Phosphotransferase (rxn33340_c), EC 2.7.4.6
   ATP + dUDP ⇌ ADP + dUTP  (cytosol)
   Genes: smb:smi_1845

28. Dutp Pyrophosphatase (rxn32257_c), EC 3.6.1.19, 3.6.1.23
   H2O + dUTP → PPi + 2 H+ + dUMP  (cytosol)
   Genes: ntr:B0W44_04475 or smb:smi_0026 or sgw:D7D53_07255

29. 5,10-Methylenetetrahydrofolate:dUMP C-methyltransferase (rxn32556_c), EC 2.1.1.45
   5-10-Methylenetetrahydrofolate + dUMP → Dihydrofolate + dTMP  (cytosol)
   Genes: std:SPPN_03495

30. ATP:thymidine 5'-phosphotransferase (rxn01143_c), EC 2.7.1.21
   Thymidine + ATP ⇌ dTMP + ADP + H+  (cytosol)
   Genes: sgw:D7D53_04570

31. ATP:deoxyuridine 5'-phosphotransferase (rxn01518_c), EC 2.7.1.21
   ATP + Deoxyuridine ⇌ ADP + H+ + dUMP  (cytosol)
   Genes: sgw:D7D53_04570

32. Deoxycytidine aminohydrolase (rxn01800_c), EC 3.5.4.14, 3.5.4.5
   Deoxycytidine + H2O + H+ ⇌ NH3 + Deoxyuridine  (cytosol)
   Genes: sagp:V193_04415 or spw:SPCG_0786 or sans:DK43_08140

33. deoxyuridine:orthophosphate 2-deoxy-D-ribosyltransferase (rxn01799_c), EC 2.4.2.1, 2.4.2.23, 2.4.2.3
   Deoxyuridine + Phosphate ⇌ Uracil + deoxyribose-1-phosphate  (cytosol)
   Genes: smb:smi_0879 or pbf:CFX0092_A2771 or sgw:D7D53_03290 or spv:SPH_0941

34. Uridine:Phosphate Alpha-D-Ribosyltransferase (rxn01366_c), EC 2.4.2.2, 2.4.2.3
   Uridine + Phosphate ⇌ Uracil + Ribose 1-phosphate  (cytosol)
   Genes: pbf:CFX0092_A2771 or spv:SPH_0941

35. UMP diphosphorylase (rxn29942_c), EC 2.4.2.9
   Uracil + PRPP → PPi + H+ + UMP  (cytosol)
   Genes: snd:MYY_0780 or std:SPPN_06350

36. Cytidine:orthophosphate alpha-D-ribosyltransferase (rxn01648_c), EC 2.4.2.2
   Cytosine + Ribose 1-phosphate → Phosphate + Cytidine  (cytosol)
   Genes: spv:SPH_0941

37. Cytidine Deaminase (rxn33463_c), EC 3.5.4.5
   Cytidine + H2O + H+ ⇌ NH3 + Uridine  (cytosol)
   Genes: sagp:V193_04415 or spw:SPCG_0786 or sans:DK43_08140

38. UTP:cytidine 5'-phosphotransferase (rxn00368_c), EC 2.7.1.48
   UTP + Cytidine ⇌ UDP + CMP + H+  (cytosol)
   Genes: stv:V470_03930

39. ATP:cytidine 5'-phosphotransferase (rxn00365_c), EC 2.7.1.-, 2.7.1.213, 2.7.1.48
   ATP + Cytidine ⇌ ADP + CMP + H+  (cytosol)
   Genes: stv:V470_03930

40. GTP:cytidine 5'-phosphotransferase (rxn00369_c), EC 2.7.1.-, 2.7.1.48
   GTP + Cytidine ⇌ GDP + CMP + H+  (cytosol)
   Genes: stv:V470_03930

41. Thymidine:Phosphate Deoxy-Alpha-D-Ribosyltransferase (rxn01146_c), EC 2.4.2.2, 2.4.2.4
   Thymidine + Phosphate ⇌ Thymine + deoxyribose-1-phosphate  (cytosol)
   Genes: spv:SPH_0941

42. OPRT (rxn38243_c), EC 2.4.2.10
   Orotidylic acid + PPi + H+ ⇌ PRPP + Orotate  (cytosol)
   Genes: stv:V470_06860

43. (S)-Dihydroorotate:Nad+ Oxidoreductase (rxn01361_c), EC 1.3.1.14, 1.3.3.2
   S-Dihydroorotate + NAD ⇌ Orotate + NADH + H+  (cytosol)
   Genes: smb:smi_0965 or pmx:PERMA_0405

44. Cytidylate Kinase (rxn27766_c), EC 2.7.4.14, 2.7.4.25
   ATP + CMP + H+ ⇌ ADP + CDP  (cytosol)
   Genes: smb:smi_0672

45. ATP:CDP phosphotransferase (rxn32981_c), EC 2.7.4.6
   ATP + CDP ⇌ ADP + CTP  (cytosol)
   Genes: smb:smi_1845

46. (Z)-3-ureidoacrylate-peracid amidohydrolase (rxn16794_c), EC 3.5.1.-, 3.5.1.110
   (2Z)-3-(carbamoylamino)prop-2-eneperoxoic acid + H2O ⇌ (2Z)-3-aminoprop-2-eneperoxoic acid + Carbamate + H+  (cytosol)
   Genes: aff:H3L97_02205

47. Ureidoacrylate Amidohydrolase (rxn16826_c), EC 3.5.1.110
   (2Z)-3-(carbamoylamino)prop-2-enoate + H2O → (2Z)-3-aminoprop-2-enoate + H+ + Carbamate  (cytosol)
   Genes: aff:H3L97_02205

48. CARBPSYN-RXN (rxn38060_c), EC 6.3.5.5
   H2O + 2 ATP + L-Glutamine + H2CO3 → 2 ADP + Phosphate + L-Glutamate + 2 H+ + Carbamoylphosphate  (cytosol)
   Genes: haxi:HAALTHF_04080n or sgw:D7D53_02675 or std:SPPN_06340

49. ASPCARBTRANS-RXN (rxn35448_c), EC 2.1.3.2
   Carbamoylphosphate + L-Aspartate → N-Carbamoyl-L-aspartate + Phosphate + H+  (cytosol)
   Genes: spn:SP_1277

50. Dihydroorotase (rxn35449_c), EC 3.5.2.3
   H+ + N-Carbamoyl-L-aspartate ⇌ H2O + S-Dihydroorotate  (cytosol)
   Genes: sgw:D7D53_04155

51. Dihydroorotate Dehydrogenase (Ambiguous) (rxn38082_c), EC 1.3.3.1, 1.3.98.1
   O2 + S-Dihydroorotate → H2O2 + Orotate  (cytosol)
   Genes: stv:V470_03580

52. P1,P4-Bis(5'-Uridyl)-Tetraphosphate Uridylohydrolase (rxn00714_c), EC 3.6.1.17
   UppppU + H2O → UTP + H+ + UMP  (cytosol)
   Genes: ttn:TTX_1445

53. ATP:UDP phosphotransferase (rxn33550_c), EC 2.7.4.6
   ATP + UDP ⇌ ADP + UTP  (cytosol)
   Genes: smb:smi_1845

54. CTP synthase (rxn33242_c), EC 6.3.4.2
   H2O + ATP + L-Glutamine + UTP → ADP + Phosphate + L-Glutamate + CTP + 2 H+  (cytosol)
   Genes: sgw:D7D53_06860

55. Utp:Ammonia Ligase (Adp-Forming) (rxn32058_c), EC 6.3.4.2
   ATP + NH3 + UTP → ADP + Phosphate + CTP + 2 H+  (cytosol)
   Genes: sgw:D7D53_06860

56. ODCase (rxn38244_c), EC 4.1.1.23
   H+ + Orotidylic acid → CO2 + UMP  (cytosol)
   Genes: snv:SPNINV200_06180

57. Atp:2'-Deoxy-5-Hydroxymethylcytidine-5'-Diphosphate Phosphotransferase (rxn00107_c), EC 2.7.4.6
   2'-Deoxy-5-hydroxymethylcytidine-5'-diphosphate + ATP ⇌ 2'-Deoxy-5-hydroxymethylcytidine-5'-triphosphate + ADP  (cytosol)
   Genes: smb:smi_1845

Genes: sgw:D7D53_04665, jpo:G7058_09485, cmu:TC_0214, sgw:D7D53_04670, abi:Aboo_1160, tfu:Tfu_2783, sgw:D7D53_03105, std:SPPN_03495, smb:smi_0965, pmx:PERMA_0405, smb:smi_0879, pbf:CFX0092_A2771, sgw:D7D53_03290, spv:SPH_0941, stv:V470_03580, smb:smi_0406, spn:SP_0744, spn:SP_1277, sagp:V193_04415, spw:SPCG_0786, sans:DK43_08140, msal:DSM43276_02439, pasa:BAOM_2122, upv:EJN92_20725, spd:SPD_1287, sphe:GFH32_17950, stv:V470_06860, stv:V470_03930, smb:smi_0672, snv:SPNINV200_08630, aff:H3L97_02205, haxi:HAALTHF_04080n, sgw:D7D53_02675, std:SPPN_06340, ttn:TTX_1445, ntr:B0W44_04475, smb:smi_0026, sgw:D7D53_07255, sgw:D7D53_04155, snd:MYY_0780, std:SPPN_06350, sgw:D7D53_04570, snv:SPNINV200_06180, smb:smi_1845, sgw:D7D53_06860